One subsystem of AGORA2 Salmonella enterica subsp enterica serovar Enteritidis str 2010K 0669, a genome-scale metabolic model of Salmonella enterica subsp enterica serovar Enteritidis str 2010K 0669, version 2.01: 11 reactions and 21 genes.

1. formamidase, EC 3.5.1.49
   Formamide + H2O -> Formate + Ammonium  (cytosol)

2. Formate Dehydrogenase, EC 1.2.1.2
   Formate + NAD+ -> CO2 + NADH  (cytosol)
   Genes: YQY_RS0104130 or (YQY_RS0104120 or YQY_RS0104115) or YQY_RS0104125 or (YQY_RS0119240 or YQY_RS0119245) or YQY_RS0119255 or YQY_RS0119250 or YQY_RS0119235

3. Glyoxylate synthase, reversible, EC 2.3.3.9
   CoA + H+ + L-malate <-> Acetyl-CoA + glyoxylate + H2O  (cytosol)
   Genes: 1182757.3.2424_44.peg

4. glyoxalate carboligase, EC 4.1.1.47
   2 glyoxylate + H+ -> 2-Hydroxy-3-oxopropanoate + CO2  (cytosol)
   Genes: YQY_RS0107665

5. hydroxypyruvate isomerase, EC 5.3.1.22
   3-hydroxypyruvate <-> 2-Hydroxy-3-oxopropanoate  (cytosol)
   Genes: YQY_RS0107660 or YQY_RS0121265

6. tartronate semialdehyde reductase irreversible
   2-Hydroxy-3-oxopropanoate + H+ + NADH -> D-glycerate + NAD+  (cytosol)
   Genes: YQY_RS0107655 or YQY_RS0118605

7. tartronate semialdehyde reductase, NADP, EC 1.1.1.60
   2-Hydroxy-3-oxopropanoate + H+ + NADPH <-> D-glycerate + NADP+  (cytosol)
   Genes: YQY_RS0118605 or YQY_RS0107655

8. Glyoxylate Oxidase
   glyoxylate + H2O + NAD+ -> 2 H+ + NADH + oxalate(2-)  (cytosol)
   Genes: YQY_RS0110020

9. lacaldehyde reductase (S-propane-1,2-diol forming), EC 1.1.1.77
   H+ + (S)-lactaldehyde + NADH <-> (S)-propane-1,2-diol + NAD+  (cytosol)

10. Phosphoglycolate Phosphatase, EC 3.1.3.18
   2-phosphonatoglycolate(3-) + H2O -> glycolate + phosphate  (cytosol)
   Genes: YQY_RS0113580

11. L(+)-tartrate dehydratase, EC 4.2.1.32
   L-tartrate -> H2O + Oxaloacetate  (cytosol)
   Genes: YQY_RS0118090 or (YQY_RS0118085 or YQY_RS24510 or YQY_RS0106530)

Subsystem: Glyoxylate and dicarboxylate metabolism